AGORA2 Escherichia coli MS 185 1: Pyruvate metabolism
Organism: Escherichia coli MS 185 1
34 reactions and 80 genes.

1. S-(2-Hydroxyacyl)glutathione hydrolase (2HAGH)
   H2O + S-(2-Hydroxyacyl)glutathione ⇌ 2-Hydroxy carboxylate + Reduced glutathione  (cytosol)
   Genes: WP_001327408.1

2. Lactoylglutathione Lyase (LGTHL), EC 4.4.1.5
   Reduced glutathione + methylglyoxal → (R)-S-lactoylglutathionate(1-)  (cytosol)
   Genes: WP_001237802.1 or HMPREF9549_RS01630

3. Hydroxyacylglutathione Hydrolase (GLYOX), EC 3.1.2.6
   H2O + (R)-S-lactoylglutathionate(1-) → Reduced glutathione + H+ + D-lactate  (cytosol)
   Genes: (WP_001052735.1 or HMPREF9549_RS03520) or WP_001327408.1

4. D-Lactate dehydrogenase irreversible (D_LACD), EC 1.1.2.4, 1.1.2.5
   2 Ferricytochrome c + D-lactate → 2 Ferrocytochrome C + 2 H+ + Pyruvate  (cytosol)
   Genes: HMPREF9549_RS10220 or WP_000097371.1

5. 2-aceto-2-hydroxybutanoate synthase (ACHBS), EC 2.2.1.6
   2-Oxobutanoate + H+ + Pyruvate → (S)-2-Aceto-2-hydroxybutanoate + CO2  (cytosol)
   Genes: WP_000751634.1 or WP_000168476.1 or WP_001315617.1

6. D-Lactate Dehydrogenase (LDH_D), EC 1.1.1.28
   D-lactate + NAD+ ⇌ H+ + NADH + Pyruvate  (cytosol)
   Genes: (HMPREF9549_RS10220 or WP_000097371.1) or (HMPREF9549_RS10220 or WP_000097371.1)

7. pyruvate formate lyase (PFL), EC 2.3.1.54
   CoA + Pyruvate → Acetyl-CoA + Formate  (cytosol)
   Genes: (HMPREF9549_RS14540 or HMPREF9549_RS11195 or HMPREF9549_RS13660 or HMPREF9549_RS00670) or (HMPREF9549_RS00675 or HMPREF9549_RS11200 or HMPREF9549_RS14535)

8. acetaldehyde dehydrogenase (acetylating) (ACALD), EC 1.2.1.10
   Acetaldehyde + CoA + NAD+ ⇌ Acetyl-CoA + H+ + NADH  (cytosol)
   Genes: HMPREF9549_RS18470

9. Acetyl-CoA:carbon-dioxide ligase (ADP-forming) (ACCOACL), EC 6.4.1.2
   Acetyl-CoA + Carboxybiotin-carboxyl-carrier protein → Holocarboxylase (biotin covalent bound to Lys residue of apoC) + Malonyl-CoA  (cytosol)
   Genes: HMPREF9549_RS06045 and HMPREF9549_RS09355

10. Pyruvate-flavodoxin oxidoreductase (EC 1.2.7.-) (POR4), EC 1.2.7.1
   Acetyl-CoA + CO2 + Reduced ferredoxin ⇌ CoA + Oxidized ferredoxin + H+ + Pyruvate  (cytosol)
   Genes: HMPREF9549_RS21075

11. pyruvate oxidase (POX), EC 1.2.2.2
   H2O + Pyruvate + Ubiquinone-8 → Acetate + CO2 + Ubiquinol-8  (cytosol)
   Genes: HMPREF9549_RS00905

12. acetate kinase (ACKr), EC 2.7.2.1
   Acetate + ATP ⇌ Acetyl phosphate + ADP  (cytosol)
   Genes: (HMPREF9549_RS09450 or HMPREF9549_RS13665 or WP_000095707.1) or (WP_001298325.1 or HMPREF9549_RS13665)

13. acylphosphatase (2) (ACYP_2), EC 3.6.1.7
   Acetyl phosphate + H2O → Acetate + H+ + phosphate  (cytosol)
   Genes: HMPREF9549_RS0123275

14. Pyrophosphate:acetate phosphotransferase (PPIACPT)
   Acetate + Diphosphate → Acetyl phosphate + phosphate  (cytosol)
   Genes: WP_000037984.1 or WP_000661611.1 or HMPREF9549_RS11530 or HMPREF9549_RS06675 or WP_000855367.1 or HMPREF9549_RS09000 or WP_000240546.1 or HMPREF9549_RS16975 or WP_000428627.1

15. phosphotransacetylase (PTAr), EC 2.3.1.8
   Acetyl-CoA + phosphate ⇌ Acetyl phosphate + CoA  (cytosol)
   Genes: WP_000584522.1 or HMPREF9549_RS09445 or WP_000086709.1

16. pyruvate oxidase (PYROX), EC 1.2.3.3
   H+ + O2 + phosphate + Pyruvate → Acetyl phosphate + CO2 + Hydrogen peroxide  (cytosol)
   Genes: WP_000815365.1

17. Formate-hydrogen lyase (FHL), EC 1.2.1.2, 1.12.1.2
   Formate + H+ → CO2 + Hydrogen  (cytosol)

18. D-lactate dehydrogenase (LDH_D2), EC 1.1.2.4
   D-lactate + Ubiquinone-8 → Pyruvate + Ubiquinol-8  (cytosol)
   Genes: HMPREF9549_RS10220 or WP_000097371.1

19. L-Citramalyl-CoA hydro-lyase (3SCITMCOAHL)
   (3S)-citramalyl-CoA(5-) ⇌ H2O + itaconyl-CoA(5-)  (cytosol)
   Genes: HMPREF9549_RS15935

20. aldehyde dehydrogenase (aminoacetaldehyde, nad[c]) (AACGLYDH), EC 1.2.1.3
   Aminoacetaldehyde + H2O + NAD+ ⇌ Glycine + 2 H+ + NADH  (cytosol)
   Genes: WP_000153502.1 or WP_000115964.1 or WP_000183973.1

21. (R)-Acetoin racemase (ACTNR)
   (R)-Acetoin ⇌ (S)-Acetoin  (cytosol)
   Genes: HMPREF9549_RS04065 or WP_000816280.1

22. (S)-alpha-hydroxyglutarate dehydrogenase (AHGDH)
   NAD+ + (S)-2-Hydroxyglutarate ⇌ 2-Oxoglutarate + H+ + NADH  (cytosol)
   Genes: WP_001305290.1

23. 2-Oxogluterate synthase (AKGS), EC 1.2.4.2, 1.8.1.4, 2.3.1.61
   CO2 + NADH + Succinyl-CoA → 2-Oxoglutarate + CoA + NAD+  (cytosol)
   Genes: (WP_001304713.1 or HMPREF9549_RS18025 or HMPREF9549_RS00210) or HMPREF9549_RS18015 or (HMPREF9549_RS00215 or HMPREF9549_RS18020)

24. alcohol dehydrogenase (glycerol) (ALCD19), EC 1.1.1.1
   D-Glyceraldehyde + H+ + NADH ⇌ Glycerol + NAD+  (cytosol)
   Genes: HMPREF9549_RS21915 or WP_000737369.1 or HMPREF9549_RS19320 or HMPREF9549_RS17865 or HMPREF9549_RS19775 or WP_032297002.1 or HMPREF9549_RS12750 or HMPREF9549_RS18470 or HMPREF9549_RS08990 or WP_000234746.1 or WP_001528388.1

25. Dihydroxyacetone phosphotransferase (DHAPT), EC 2.7.1.121
   glycerone + Phosphoenolpyruvate → Dihydroxyacetone phosphate + Pyruvate  (cytosol)
   Genes: (HMPREF9549_RS18695 or HMPREF9549_RS12595) or (HMPREF9549_RS12595 or HMPREF9549_RS18695) or (HMPREF9549_RS18695 or HMPREF9549_RS12595) or HMPREF9549_RS18690 or (HMPREF9549_RS18695 or HMPREF9549_RS12595) or HMPREF9549_RS18685

26. Methylglyoxal Synthase (MGSA), EC 4.2.3.3
   Dihydroxyacetone phosphate → methylglyoxal + phosphate  (cytosol)
   Genes: HMPREF9549_RS14795 or WP_001295939.1

27. Lactaldehyde Dehydrogenase (LCADi), EC 1.2.1.22
   H2O + (S)-lactaldehyde + NAD+ → 2 H+ + L-lactate + NADH  (cytosol)
   Genes: HMPREF9549_RS17855 or HMPREF9549_RS18965

28. S lactate acetaldehyde lyase formate forming (LACL)
   L-lactate → Acetaldehyde + Formate  (cytosol)
   Genes: HMPREF9549_RS12335

29. L-Lactate dehydrogenase, irreversible (L_LACD)
   2 Ferricytochrome c + L-lactate → 2 Ferrocytochrome C + 2 H+ + Pyruvate  (cytosol)
   Genes: HMPREF9549_RS16435 or HMPREF9549_RS08885

30. L-Lactate dehydrogenase (ubiquinone) (L_LACD2), EC 1.1.2.3
   L-lactate + Ubiquinone-8 → Pyruvate + Ubiquinol-8  (cytosol)
   Genes: HMPREF9549_RS16435 or HMPREF9549_RS08885

31. L-Lactate dehydrogenase (menaquinone) (L_LACD3), EC 1.1.2.3
   L-lactate + Menaquinone 8 → Menaquinol 8 + Pyruvate  (cytosol)
   Genes: HMPREF9549_RS08885 or HMPREF9549_RS16435

32. Lactaldehyde reductase (glycolaldehyde) (LCAR2)
   glycolaldehyde + H+ + NADH ⇌ 1,2-Ethanediol + NAD+  (cytosol)
   Genes: WP_001350150.1 or HMPREF9549_RS07885

33. Malic Enzyme (NADP) (ME2), EC 1.1.1.40
   L-malate + NADP+ → CO2 + NADPH + Pyruvate  (cytosol)
   Genes: HMPREF9549_RS20560 or WP_000342651.1

34. phosphoenolpyruvate carboxylase (PPC), EC 4.1.1.31
   CO2 + H2O + Phosphoenolpyruvate → H+ + Oxaloacetate + phosphate  (cytosol)
   Genes: WP_001005579.1 or HMPREF9549_RS11220